Metabolic pathways - Panthera uncia (snow leopard) (part 11 of 14)
KEGG pathway puc01100
Organism: Panthera uncia (snow leopard) (Eukaryotes > Animals > Mammals > Carnivora)
Genes are placed on KEGG's reference pathway by orthology. The organism may not use every step.

[Further reactions]
  Homovanillate <=> 3,4-Dihydroxyphenylacetate. S-Adenosyl-L-methionine + 3,4-Dihydroxyphenylacetate <=> S-Adenosyl-L-homocysteine + Homovanillate (R03304, EC 2.1.1.6). Catalysed by catechol O-methyltransferase: COMT, TOMT.
  3-Methoxy-4-hydroxyphenylacetaldehyde <=> Homovanillate. 3-Methoxy-4-hydroxyphenylacetaldehyde + NADP+ + H2O <=> Homovanillate + NADPH + H+ (R04889, EC 1.2.1.5). Catalysed by aldehyde dehydrogenase (NAD(P)+): ALDH3A1, ALDH3B1, ALDH3B2.
  gamma-L-Glutamyl-L-cysteine <=> 5-Oxoproline + L-Cysteine (R02743, EC 4.3.2.9). Catalysed by gamma-glutamylcyclotransferase: GGCT (125930028).
  5-Oxoproline <=> L-Glutamate. ATP + 5-Oxoproline + 2 H2O <=> ADP + Orthophosphate + L-Glutamate (R00251, EC 3.5.2.9). Catalysed by 5-oxoprolinase (ATP-hydrolysing): OPLAH (125924319).
  Propanoate <=> Propanoyl-CoA. ATP + Propanoate + CoA <=> AMP + Diphosphate + Propanoyl-CoA (R00925, EC 6.2.1.1, 6.2.1.17). Catalysed by acetyl-CoA synthetase: ACSS1, ACSS2; propionyl-CoA synthetase: ACSS3 (125919362).
  D-Tagatose 6-phosphate <=> D-Tagatose 1,6-bisphosphate. D-Tagatose 6-phosphate + ATP <=> D-Tagatose 1,6-bisphosphate + ADP (R03236, EC 2.7.1.11). Catalysed by 6-phosphofructokinase 1: PFKP, PFKM, PFKL.
  D-Tagatose 6-phosphate <=> D-Tagatose 1,6-bisphosphate. CTP + D-Tagatose 6-phosphate <=> CDP + D-Tagatose 1,6-bisphosphate (R03237, EC 2.7.1.11). Catalysed by 6-phosphofructokinase 1: PFKP, PFKM, PFKL.
  D-Tagatose 6-phosphate <=> D-Tagatose 1,6-bisphosphate. UTP + D-Tagatose 6-phosphate <=> UDP + D-Tagatose 1,6-bisphosphate (R03238, EC 2.7.1.11). Catalysed by 6-phosphofructokinase 1: PFKP, PFKM, PFKL.
  D-Tagatose 6-phosphate <=> D-Tagatose 1,6-bisphosphate. ITP + D-Tagatose 6-phosphate <=> IDP + D-Tagatose 1,6-bisphosphate (R03239, EC 2.7.1.11). Catalysed by 6-phosphofructokinase 1: PFKP, PFKM, PFKL.
  D-myo-Inositol 1,4,5-trisphosphate <=> 1D-myo-Inositol 1,4-bisphosphate. D-myo-Inositol 1,4,5-trisphosphate + H2O <=> 1D-myo-Inositol 1,4-bisphosphate + Orthophosphate (R03394, EC 3.1.3.56). Catalysed by inositol polyphosphate 5-phosphatase INPP5A: INPP5A; inositol polyphosphate 5-phosphatase INPP5J/K: INPP5J, INPP5K.
  1D-myo-Inositol 1,4-bisphosphate <=> myo-Inositol 4-phosphate. 1D-myo-Inositol 1,4-bisphosphate + H2O <=> myo-Inositol 4-phosphate + Orthophosphate (R03393, EC 3.1.3.57). Catalysed by inositol polyphosphate 1-phosphatase: INPP1.
  myo-Inositol 4-phosphate <=> myo-Inositol. myo-Inositol 4-phosphate + H2O <=> myo-Inositol + Orthophosphate (R01186, EC 3.1.3.25). Catalysed by myo-inositol-1(or 4)-monophosphatase: IMPA2, IMPA1.
  D-myo-Inositol 1,4,5-trisphosphate <=> 1D-myo-Inositol 1,3,4,5-tetrakisphosphate. 1D-myo-Inositol 1,3,4,5-tetrakisphosphate + H2O <=> D-myo-Inositol 1,4,5-trisphosphate + Orthophosphate (R03434, EC 3.1.3.62). Catalysed by multiple inositol-polyphosphate phosphatase / 2,3-bisphosphoglycerate 3-phosphatase: MINPP1.
  1D-myo-Inositol 1,3,4,5-tetrakisphosphate <=> 1D-myo-Inositol 1,3,4-trisphosphate. ATP + 1D-myo-Inositol 1,3,4-trisphosphate <=> ADP + 1D-myo-Inositol 1,3,4,5-tetrakisphosphate (R03428, EC 2.7.1.159). Catalysed by inositol-1,3,4-trisphosphate 5/6-kinase / inositol-tetrakisphosphate 1-kinase: ITPK1.
  D-myo-Inositol 1,4,5-trisphosphate <=> 1D-myo-Inositol 1,4,5,6-tetrakisphosphate. ATP + D-myo-Inositol 1,4,5-trisphosphate <=> ADP + 1D-myo-Inositol 1,4,5,6-tetrakisphosphate (R05800, EC 2.7.1.151). Catalysed by inositol-polyphosphate multikinase: IPMK.
  1D-myo-Inositol 1,4,5,6-tetrakisphosphate <=> 1D-myo-Inositol 1,3,4,5,6-pentakisphosphate. ATP + 1D-myo-Inositol 1,4,5,6-tetrakisphosphate <=> ADP + 1D-myo-Inositol 1,3,4,5,6-pentakisphosphate (R05801, EC 2.7.1.151). Catalysed by inositol-polyphosphate multikinase: IPMK.
  Putrescine <=> 4-Aminobutyraldehyde. Putrescine + Oxygen + H2O <=> 4-Aminobutyraldehyde + Ammonia + Hydrogen peroxide (R01151, EC 1.4.3.22). Catalysed by diamine oxidase: AOC1.
  4-Aminobutyraldehyde <=> 4-Aminobutanoate. 4-Aminobutyraldehyde + NADP+ + H2O <=> 4-Aminobutanoate + NADPH + H+ (R01986, EC 1.2.1.3). Catalysed by aldehyde dehydrogenase (NAD+): ALDH2, ALDH16A1, ALDH1B1, ALDH3A2; aldehyde dehydrogenase family 9 member A1: ALDH9A1; aldehyde dehydrogenase family 7 member A1: ALDH7A1.
  4-Aminobutyraldehyde <=> 4-Aminobutanoate. 4-Aminobutyraldehyde + NAD+ + H2O <=> 4-Aminobutanoate + NADH + H+ (R02549, EC 1.2.1.3). Catalysed by aldehyde dehydrogenase (NAD+): ALDH2, ALDH16A1, ALDH1B1, ALDH3A2; aldehyde dehydrogenase family 9 member A1: ALDH9A1; aldehyde dehydrogenase family 7 member A1: ALDH7A1.
  Putrescine <=> N-Acetylputrescine. Acetyl-CoA + Putrescine <=> CoA + N-Acetylputrescine (R01154, EC 2.3.1.57). Catalysed by diamine N-acetyltransferase: SAT2 (125927031), SAT1 (125931554).
  Spermidine <=> Spermine. S-Adenosylmethioninamine + Spermidine <=> 5'-Methylthioadenosine + Spermine (R02869, EC 2.5.1.22). Catalysed by spermine synthase: SMS (125931544).
  5-Hydroxy-L-tryptophan <=> 5-Hydroxy-N-formylkynurenine. 5-Hydroxy-L-tryptophan + Oxygen <=> 5-Hydroxy-N-formylkynurenine (R02702, EC 1.13.11.52). Catalysed by indoleamine 2,3-dioxygenase: IDO1, IDO2.
  5-Hydroxy-N-formylkynurenine <=> 5-Hydroxykynurenine. 5-Hydroxy-N-formylkynurenine + H2O <=> 5-Hydroxykynurenine + Formate (R04911, EC 3.5.1.9). Catalysed by arylformamidase: AFMID.
  L-Noradrenaline <=> 3,4-Dihydroxymandelaldehyde. L-Noradrenaline + H2O + Oxygen <=> 3,4-Dihydroxymandelaldehyde + Ammonia + Hydrogen peroxide (R02532, EC 1.4.3.4). Catalysed by monoamine oxidase: MAOA, MAOB.
  3,4-Dihydroxymandelaldehyde <=> L-Adrenaline. L-Adrenaline + H2O + Oxygen <=> 3,4-Dihydroxymandelaldehyde + Methylamine + Hydrogen peroxide (R02919, EC 1.4.3.4). Catalysed by monoamine oxidase: MAOA, MAOB.
  L-Adrenaline <=> L-Metanephrine. S-Adenosyl-L-methionine + L-Adrenaline <=> S-Adenosyl-L-homocysteine + L-Metanephrine (R02920, EC 2.1.1.6). Catalysed by catechol O-methyltransferase: COMT, TOMT.
  L-Metanephrine <=> 3-Methoxy-4-hydroxyphenylglycolaldehyde. L-Metanephrine + H2O + Oxygen <=> 3-Methoxy-4-hydroxyphenylglycolaldehyde + Hydrogen peroxide + Methylamine (R04894, EC 1.4.3.4). Catalysed by monoamine oxidase: MAOA, MAOB.
  3-Methoxy-4-hydroxyphenylglycolaldehyde <=> 3-Methoxy-4-hydroxymandelate. 3-Methoxy-4-hydroxyphenylglycolaldehyde + NAD+ + H2O <=> 3-Methoxy-4-hydroxymandelate + NADH + H+ (R04891, EC 1.2.1.5). Catalysed by aldehyde dehydrogenase (NAD(P)+): ALDH3A1, ALDH3B1, ALDH3B2.
  3-Methoxy-4-hydroxyphenylglycolaldehyde <=> 3-Methoxy-4-hydroxymandelate. 3-Methoxy-4-hydroxyphenylglycolaldehyde + NADP+ + H2O <=> 3-Methoxy-4-hydroxymandelate + NADPH + H+ (R04892, EC 1.2.1.5). Catalysed by aldehyde dehydrogenase (NAD(P)+): ALDH3A1, ALDH3B1, ALDH3B2.
  3,4-Dihydroxymandelaldehyde <=> 3,4-Dihydroxyphenylethyleneglycol. 3,4-Dihydroxyphenylethyleneglycol + NAD+ <=> 3,4-Dihydroxymandelaldehyde + NADH + H+ (R04880, EC 1.1.1.1). Catalysed by S-(hydroxymethyl)glutathione dehydrogenase / alcohol dehydrogenase: 125922958; alcohol dehydrogenase 1/7: 125922957; alcohol dehydrogenase 4: ADH4.
  3,4-Dihydroxyphenylethyleneglycol <=> 3-Methoxy-4-hydroxyphenylethyleneglycol. S-Adenosyl-L-methionine + 3,4-Dihydroxyphenylethyleneglycol <=> S-Adenosyl-L-homocysteine + 3-Methoxy-4-hydroxyphenylethyleneglycol (R04881, EC 2.1.1.6). Catalysed by catechol O-methyltransferase: COMT, TOMT.
  3,4-Dihydroxymandelaldehyde <=> 3,4-Dihydroxymandelate. 3,4-Dihydroxymandelaldehyde + NAD+ + H2O <=> 3,4-Dihydroxymandelate + NADH + H+ (R04882, EC 1.2.1.5). Catalysed by aldehyde dehydrogenase (NAD(P)+): ALDH3A1, ALDH3B1, ALDH3B2.
  3,4-Dihydroxymandelate <=> 3-Methoxy-4-hydroxymandelate. S-Adenosyl-L-methionine + 3,4-Dihydroxymandelate <=> S-Adenosyl-L-homocysteine + 3-Methoxy-4-hydroxymandelate (R04887, EC 2.1.1.6). Catalysed by catechol O-methyltransferase: COMT, TOMT.
  3,4-Dihydroxymandelaldehyde <=> 3,4-Dihydroxymandelate. 3,4-Dihydroxymandelaldehyde + NADP+ + H2O <=> 3,4-Dihydroxymandelate + NADPH + H+ (R04883, EC 1.2.1.5). Catalysed by aldehyde dehydrogenase (NAD(P)+): ALDH3A1, ALDH3B1, ALDH3B2.
  L-Noradrenaline <=> L-Normetanephrine. S-Adenosyl-L-methionine + L-Noradrenaline <=> S-Adenosyl-L-homocysteine + L-Normetanephrine (R02534, EC 2.1.1.6). Catalysed by catechol O-methyltransferase: COMT, TOMT.
  L-Normetanephrine <=> 3-Methoxy-4-hydroxyphenylglycolaldehyde. L-Normetanephrine + H2O + Oxygen <=> 3-Methoxy-4-hydroxyphenylglycolaldehyde + Ammonia + Hydrogen peroxide (R04893, EC 1.4.3.4). Catalysed by monoamine oxidase: MAOA, MAOB.
  L-Glutamate 5-semialdehyde <=> L-Glutamate. L-Glutamate 5-semialdehyde + NAD+ + H2O <=> L-Glutamate + NADH + H+ (R00245, EC 1.2.1.88). Catalysed by 1-pyrroline-5-carboxylate dehydrogenase: ALDH4A1.
  3'-Phosphoadenylyl sulfate <=> Adenylyl sulfate. 3'-Phosphoadenylyl sulfate + H2O <=> Adenylyl sulfate + Orthophosphate (R00508, EC 3.1.3.7). Catalysed by 3'(2'), 5'-bisphosphate nucleotidase: BPNT1 (125925533); Golgi-resident PAP phosphatase: BPNT2 (125924681).
  D-Galactose <=> Galactitol. D-Galactose + NADH + H+ <=> Galactitol + NAD+ (R01093, EC 1.1.1.21). Catalysed by aldehyde reductase: AKR1B1.
  D-Galactose <=> Galactitol. D-Galactose + NADPH + H+ <=> Galactitol + NADP+ (R01095, EC 1.1.1.21). Catalysed by aldehyde reductase: AKR1B1.
  UDP-alpha-D-galactose <=> Lactose. UDP-alpha-D-galactose + D-Glucose <=> UDP + Lactose (R00503, EC 2.4.1.22). Catalysed by alpha-lactalbumin: LALBA (125920222); beta-1,4-galactosyltransferase 1: B4GALT1; beta-1,4-galactosyltransferase 2: B4GALT2.
  Lactose <=> alpha-D-Glucose + D-Galactose. Lactose + H2O <=> alpha-D-Glucose + D-Galactose (R01678, EC 3.2.1.108, 3.2.1.23). Catalysed by lactase-phlorizin hydrolase: LCT (125911425); beta-galactosidase: GLB1.
  Raffinose <=> Sucrose. Raffinose + H2O <=> D-Galactose + Sucrose (R01103, EC 3.2.1.22). Catalysed by alpha-galactosidase: GLA (125931832).
  Melibiose <=> D-Glucose. Melibiose + H2O <=> D-Galactose + D-Glucose (R01101, EC 3.2.1.22). Catalysed by alpha-galactosidase: GLA.
  D-Gal alpha 1->6D-Gal alpha 1->6D-Glucose <=> D-Galactose. D-Gal alpha 1->6D-Gal alpha 1->6D-Glucose + H2O <=> D-Galactose + Melibiose (R05549, EC 3.2.1.22). Catalysed by alpha-galactosidase: GLA.
  Raffinose <=> Stachyose. Stachyose + H2O <=> Raffinose + D-Galactose (R03634, EC 3.2.1.22). Catalysed by alpha-galactosidase: GLA.
  1-Alkyl-2-acylglycerol <=> 1-Alkyl-2-acylglycerophosphoethanolamine. CDP-ethanolamine + 1-Alkyl-2-acylglycerol <=> CMP + 1-Alkyl-2-acylglycerophosphoethanolamine (R06364, EC 2.7.8.1). Catalysed by ethanolaminephosphotransferase: SELENOI; choline/ethanolamine phosphotransferase: CEPT1.
  sn-Glycerol 3-phosphate <=> Glycerone phosphate. sn-Glycerol 3-phosphate + NAD+ <=> Glycerone phosphate + NADH + H+ (R00842, EC 1.1.1.8). Catalysed by glycerol-3-phosphate dehydrogenase (NAD+): GPD1 (125920226), GPD1L (125922040).
  sn-Glycerol 3-phosphate <=> Glycerol. ATP + Glycerol <=> ADP + sn-Glycerol 3-phosphate (R00847, EC 2.7.1.30). Catalysed by glycerol kinase: GK2 (125923663), GK (125931584), 125938703.
  sn-Glycerol 3-phosphate <=> Glycerone phosphate. sn-Glycerol 3-phosphate + FAD <=> Glycerone phosphate + FADH2 (R00848, EC 1.1.5.3). Catalysed by glycerol-3-phosphate dehydrogenase: GPD2 (125911612).
  Acylglycerone phosphate <=> O-Alkylglycerone phosphate. Acylglycerone phosphate + Long-chain alcohol <=> O-Alkylglycerone phosphate + Long-chain acid anion (R04311, EC 2.5.1.26). Catalysed by alkyldihydroxyacetonephosphate synthase: AGPS (125911806).
  1-Alkyl-2-acetyl-sn-glycerol <=> 2-Acetyl-1-alkyl-sn-glycero-3-phosphocholine. CDP-choline + 1-Alkyl-2-acetyl-sn-glycerol <=> CMP + 2-Acetyl-1-alkyl-sn-glycero-3-phosphocholine (R04321, EC 2.7.8.2). Catalysed by diacylglycerol cholinephosphotransferase: CHPT1; choline/ethanolamine phosphotransferase: CEPT1.
  2-Acetyl-1-alkyl-sn-glycero-3-phosphocholine <=> 1-Organyl-2-lyso-sn-glycero-3-phosphocholine. Acetyl-CoA + 1-Organyl-2-lyso-sn-glycero-3-phosphocholine <=> CoA + 2-Acetyl-1-alkyl-sn-glycero-3-phosphocholine (R03437, EC 2.3.1.67). Catalysed by lysophosphatidylcholine acyltransferase / lyso-PAF acetyltransferase: LPCAT2 (125915404), LPCAT1 (125934742); lysophospholipid acyltransferase: LPCAT4 (125909799).
  1-Organyl-2-lyso-sn-glycero-3-phosphocholine <=> 1-Radyl-2-acyl-sn-glycero-3-phosphocholine. Acyl-CoA + 1-Organyl-2-lyso-sn-glycero-3-phosphocholine <=> CoA + 1-Radyl-2-acyl-sn-glycero-3-phosphocholine (R03438, EC 2.3.1.23). Catalysed by lysophosphatidylcholine acyltransferase / lyso-PAF acetyltransferase: LPCAT2, LPCAT1.
  1-Organyl-2-lyso-sn-glycero-3-phosphocholine <=> 1-Radyl-2-acyl-sn-glycero-3-phosphocholine. 1-Radyl-2-acyl-sn-glycero-3-phosphocholine + H2O <=> 1-Organyl-2-lyso-sn-glycero-3-phosphocholine + Carboxylate (R07387, EC 3.1.1.4). Catalysed by secretory phospholipase A2: 125913024, PLA2G2F, 125913026, PLA2G2D, 125913723, PLA2G3, PLA2G1B, 125927906, PLA2G12B; phospholipase B1, membrane-associated: PLB1; cytosolic phospholipase A2: PLA2G4E, PLA2G4F, PLA2G4D, 125917875, PLA2G4B, PLA2G4A; calcium-independent phospholipase A2: PLA2G6; HRAS-like suppressor 3: 125932020.
  2-Acetyl-1-alkyl-sn-glycero-3-phosphocholine <=> 1-Organyl-2-lyso-sn-glycero-3-phosphocholine. 2-Acetyl-1-alkyl-sn-glycero-3-phosphocholine + H2O <=> 1-Organyl-2-lyso-sn-glycero-3-phosphocholine + Acetate (R04452, EC 3.1.1.47). Catalysed by platelet-activating factor acetylhydrolase: PAFAH2 (125912922), PLA2G7 (125938528); platelet-activating factor acetylhydrolase IB subunit alpha: PAFAH1B1 (125926888); platelet-activating factor acetylhydrolase IB subunit beta/gamma: PAFAH1B3 (125915277), PAFAH1B2 (125915359).
  1,2-Diacyl-sn-glycerol <=> Phosphatidate. ATP + 1,2-Diacyl-sn-glycerol <=> ADP + Phosphatidate (R02240, EC 2.7.1.107). Catalysed by diacylglycerol kinase (ATP): DGKD (125911051), DGKA (125919206), DGKG (125921094), DGKQ (125922537), DGKE (125926742), DGKB (125929963), DGKI (125930186), DGKK (125931690), DGKH (125933814), DGKZ (125934127).
  N-Acetyl-D-glucosamine 6-phosphate <=> D-Glucosamine 6-phosphate. N-Acetyl-D-glucosamine 6-phosphate + H2O <=> D-Glucosamine 6-phosphate + Acetate (R02059, EC 3.5.1.25). Catalysed by N-acetylglucosamine-6-phosphate deacetylase: AMDHD2 (125927196).
  cis-4-Hydroxy-D-proline <=> 1-Pyrroline-4-hydroxy-2-carboxylate. cis-4-Hydroxy-D-proline + Oxygen <=> 1-Pyrroline-4-hydroxy-2-carboxylate + Hydrogen peroxide (R04221, EC 1.4.3.3). Catalysed by D-amino-acid oxidase: DAO.
  3-(Methylthio)propanoate <=> 1,2-Dihydroxy-5-(methylthio)pent-1-en-3-one. 1,2-Dihydroxy-5-(methylthio)pent-1-en-3-one + Oxygen <=> 3-(Methylthio)propanoate + Formate + CO (R07363, EC 1.13.11.53). Catalysed by 1,2-dihydroxy-3-keto-5-methylthiopentene dioxygenase: ADI1.
  Ethylene oxide <=> Ethylene glycol. Ethylene oxide + H2O <=> Ethylene glycol (R05842, EC 3.3.2.10). Catalysed by soluble epoxide hydrolase / lipid-phosphate phosphatase: EPHX2 (125923805).
  Phytic acid <=> 1-Diphosinositol pentakisphosphate. ATP + Phytic acid <=> ADP + 1-Diphosinositol pentakisphosphate (R05799, EC 2.7.4.24). Catalysed by inositol-hexakisphosphate/diphosphoinositol-pentakisphosphate 1-kinase: PPIP5K1 (125909932), PPIP5K2 (125934335).
  1-Diphosinositol pentakisphosphate <=> 1D-myo-Inositol 1,5-bis(diphosphate) 2,3,4,6-tetrakisphosphate. ATP + 1-Diphosinositol pentakisphosphate <=> ADP + 1D-myo-Inositol 1,5-bis(diphosphate) 2,3,4,6-tetrakisphosphate (R10548, EC 2.7.4.21). Catalysed by inositol-hexakisphosphate 5-kinase: IP6K2 (125929315), IP6K1 (125929359), IP6K3 (125938357).
  Phytic acid <=> 5-PP-InsP5. ATP + Phytic acid <=> ADP + 5-PP-InsP5 (R09087, EC 2.7.4.21). Catalysed by inositol-hexakisphosphate 5-kinase: IP6K2, IP6K1, IP6K3.
  5-PP-InsP5 <=> 1D-myo-Inositol 1,5-bis(diphosphate) 2,3,4,6-tetrakisphosphate. ATP + 5-PP-InsP5 <=> ADP + 1D-myo-Inositol 1,5-bis(diphosphate) 2,3,4,6-tetrakisphosphate (R08964, EC 2.7.4.24). Catalysed by inositol-hexakisphosphate/diphosphoinositol-pentakisphosphate 1-kinase: PPIP5K1, PPIP5K2.
  Calcidiol <=> Secalciferol. Calcidiol + 2 Reduced adrenal ferredoxin + 2 H+ + Oxygen <=> Secalciferol + 2 Oxidized adrenal ferredoxin + H2O (R09516, EC 1.14.15.16). Catalysed by vitamin D3 24-hydroxylase: 125936486.
  Calcitriol <=> Calcitetrol. Calcitriol + 2 Reduced adrenal ferredoxin + 2 H+ + Oxygen <=> Calcitetrol + 2 Oxidized adrenal ferredoxin + H2O (R09515, EC 1.14.15.16). Catalysed by vitamin D3 24-hydroxylase: 125936486.
  1-Acylglycerol <=> 1-Acyl-sn-glycerol 3-phosphate. ATP + 1-Acylglycerol <=> ADP + 1-Acyl-sn-glycerol 3-phosphate (R02757, EC 2.7.1.94). Catalysed by acylglycerol kinase: AGK (125930208).
  1-Acylglycerol <=> 1,2-Diacyl-sn-glycerol. Acyl-CoA + 1-Acylglycerol <=> CoA + 1,2-Diacyl-sn-glycerol (R03755, EC 2.3.1.22). Catalysed by 2-acylglycerol O-acyltransferase 3: MOGAT3; 2-acylglycerol O-acyltransferase 2: MOGAT2 (125914423); 2-acylglycerol O-acyltransferase 1: MOGAT1 (125911742).
  1-Acylglycerol <=> 1,2-Diacyl-sn-glycerol. 2,3-Dehydroacyl-CoA + 1-Acylglycerol <=> CoA + 1,2-Diacyl-sn-glycerol (R03756, EC 2.3.1.22). Catalysed by 2-acylglycerol O-acyltransferase 3: MOGAT3; 2-acylglycerol O-acyltransferase 2: MOGAT2; 2-acylglycerol O-acyltransferase 1: MOGAT1.
  Lactosylceramide <=> Globotriaosylceramide. H2O + Globotriaosylceramide <=> D-Galactose + Lactosylceramide (R05961, EC 3.2.1.22). Catalysed by alpha-galactosidase: GLA.
  Globotriaosylceramide <=> Globoside. H2O + Globoside <=> N-Acetyl-D-galactosamine + Globotriaosylceramide (R05963, EC 3.2.1.52). Catalysed by hexosaminidase: HEXA, HEXB.
  Globoside <=> Galactosylgloboside. UDP-D-galactose + Globoside <=> UDP + Galactosylgloboside (R05964, EC 2.4.1.-). Catalysed by beta-1,3-galactosyltransferase 5: B3GALT5.
  Galactosylgloboside <=> Monosialylgalactosylgloboside. CMP-N-acetylneuraminate + Galactosylgloboside <=> CMP + Monosialylgalactosylgloboside (R05967, EC 2.4.3.2). Catalysed by beta-galactoside alpha-2,3-sialyltransferase (sialyltransferase 4A): ST3GAL1; beta-galactoside alpha-2,3-sialyltransferase (sialyltransferase 4B): ST3GAL2.
  Monosialylgalactosylgloboside <=> V3(NeuAc)2-Gb5Cer. Monosialylgalactosylgloboside + CMP-N-acetylneuraminate <=> V3(NeuAc)2-Gb5Cer + CMP (R13175, EC 2.4.3.8). Catalysed by alpha-N-acetylneuraminate alpha-2,8-sialyltransferase (sialyltransferase 8A): ST8SIA1.
  Globoside <=> IV4-alpha-Gal-Gb4Cer. UDP-D-galactose + Globoside <=> UDP + IV4-alpha-Gal-Gb4Cer (R11376, EC 2.4.1.228). Catalysed by lactosylceramide 4-alpha-galactosyltransferase: A4GALT.
  IV4-alpha-Gal-Gb4Cer <=> NORint. UDP-N-acetyl-D-galactosamine + IV4-alpha-Gal-Gb4Cer <=> UDP + NORint (R11379, EC 2.4.1.79). Catalysed by galactosylgalactosylglucosylceramide beta-D-acetylgalactosaminyltransferase: B3GALNT1.
  NORint <=> NOR2 antigen. UDP-D-galactose + NORint <=> UDP + NOR2 antigen (R11377, EC 2.4.1.228). Catalysed by lactosylceramide 4-alpha-galactosyltransferase: A4GALT.
  Lactosylceramide <=> iGb3-Cer. UDP-D-galactose + Lactosylceramide <=> UDP + iGb3-Cer (R11320, EC 2.4.1.87). Catalysed by alpha-1,3-galactosyltransferase 2: A3GALT2 (125913696).
  GM3 <=> GM2. UDP-N-acetyl-D-galactosamine + GM3 <=> UDP + GM2 (R05939, EC 2.4.1.92). Catalysed by (N-Acetylneuraminyl)-galactosylglucosylceramide N-acetylgalactosaminyltransferase: B4GALNT1 (125919254).
  GM2 <=> GM1. UDP-D-galactose + GM2 <=> UDP + GM1 (R05941, EC 2.4.1.62). Catalysed by ganglioside galactosyltransferase: B3GALT4 (125938369).
  GM1 <=> GD1a. CMP-N-acetylneuraminate + GM1 <=> CMP + GD1a (R05942, EC 2.4.3.2). Catalysed by beta-galactoside alpha-2,3-sialyltransferase (sialyltransferase 4A): ST3GAL1; beta-galactoside alpha-2,3-sialyltransferase (sialyltransferase 4B): ST3GAL2.
  GD1a <=> GT1a. CMP-N-acetylneuraminate + GD1a <=> CMP + GT1a (R05943, EC 2.4.3.-). Catalysed by alpha-N-acetyl-neuraminate alpha-2,8-sialyltransferase (sialyltransferase 8E): ST8SIA5.
  GM2 <=> GM1. GM1 + H2O <=> GM2 + D-Galactose (R06010, EC 3.2.1.23). Catalysed by beta-galactosidase: GLB1.
  GM3 <=> GM2. GM2 + H2O <=> GM3 + N-Acetyl-D-galactosamine (R06004, EC 3.2.1.52). Catalysed by hexosaminidase: HEXA, HEXB.
  GD3 <=> GD2. UDP-N-acetyl-D-galactosamine + GD3 <=> UDP + GD2 (R05946, EC 2.4.1.92). Catalysed by (N-Acetylneuraminyl)-galactosylglucosylceramide N-acetylgalactosaminyltransferase: B4GALNT1.
  GD2 <=> GD1b. UDP-D-galactose + GD2 <=> UDP + GD1b (R05948, EC 2.4.1.62). Catalysed by ganglioside galactosyltransferase: B3GALT4.
  GD1b <=> GT1b. CMP-N-acetylneuraminate + GD1b <=> CMP + GT1b (R05949, EC 2.4.3.2). Catalysed by beta-galactoside alpha-2,3-sialyltransferase (sialyltransferase 4A): ST3GAL1; beta-galactoside alpha-2,3-sialyltransferase (sialyltransferase 4B): ST3GAL2.
  GT1b <=> GQ1b. CMP-N-acetylneuraminate + GT1b <=> CMP + GQ1b (R05950, EC 2.4.99.-). Catalysed by alpha-N-acetyl-neuraminate alpha-2,8-sialyltransferase (sialyltransferase 8E): ST8SIA5.
  GT3 <=> GT2. UDP-N-acetyl-D-galactosamine + GT3 <=> UDP + GT2 (R05952, EC 2.4.1.92). Catalysed by (N-Acetylneuraminyl)-galactosylglucosylceramide N-acetylgalactosaminyltransferase: B4GALNT1.
  GT2 <=> GT1c. UDP-D-galactose + GT2 <=> UDP + GT1c (R05953, EC 2.4.1.62). Catalysed by ganglioside galactosyltransferase: B3GALT4.
  Choline phosphate <=> Choline. Choline phosphate + H2O <=> Choline + Orthophosphate (R06871, EC 3.1.3.75). Catalysed by phosphoethanolamine/phosphocholine phosphatase: PHOSPHO1 (125926439).
  Phosphatidylethanolamine <=> Phosphatidate. Phosphatidylethanolamine + H2O <=> Ethanolamine + Phosphatidate (R02051, EC 3.1.4.4). Catalysed by phospholipase D1/2: PLD1, PLD2; phospholipase D3/4: PLD4, PLD3.
  Phosphatidylethanolamine <=> Phosphatidylserine. Phosphatidylethanolamine + L-Serine <=> Phosphatidylserine + Ethanolamine (R07376, EC 2.7.8.29). Catalysed by phosphatidylserine synthase 2: 125918010, 125918014.
  CDP-diacylglycerol <=> Phosphatidylglycerophosphate. CDP-diacylglycerol + sn-Glycerol 3-phosphate <=> CMP + Phosphatidylglycerophosphate (R01801, EC 2.7.8.5). Catalysed by CDP-diacylglycerol---glycerol-3-phosphate 3-phosphatidyltransferase: PGS1 (125926297).
  CDP-diacylglycerol + Phosphatidylglycerol <=> Cardiolipin. Phosphatidylglycerol + CDP-diacylglycerol <=> Cardiolipin + CMP (R02030, EC 2.7.8.41). Catalysed by cardiolipin synthase (CMP-forming): CRLS1 (125936801).
  D-Glucose 6-phosphate <=> D-Glucose. ATP + D-Glucose <=> ADP + D-Glucose 6-phosphate (R00299, EC 2.7.1.1, 2.7.1.2). Catalysed by hexokinase: HK1, HKDC1, HK3, HK2; glucokinase: GCK.
  D-Glucose 6-phosphate <=> D-Glucose. D-Glucose 6-phosphate + H2O <=> D-Glucose + Orthophosphate (R00303, EC 3.1.3.9). Catalysed by glucose-6-phosphatase: G6PC2, G6PC1, G6PC3.
  D-Glucose 6-phosphate <=> D-Fructose 6-phosphate (R00771, EC 5.3.1.9). Catalysed by glucose-6-phosphate isomerase: GPI.
  D-Glucose 6-phosphate <=> 1D-myo-Inositol 3-phosphate (R07324, EC 5.5.1.4). Catalysed by myo-inositol-1-phosphate synthase: ISYNA1 (125928751).
  D-Ornithine <=> 5-Amino-2-oxopentanoic acid. D-Ornithine + H2O + Oxygen <=> 5-Amino-2-oxopentanoic acid + Ammonia + Hydrogen peroxide (R02457, EC 1.4.3.3). Catalysed by D-amino-acid oxidase: DAO.
  Lactosylceramide <=> Glucosylceramide. Lactosylceramide + H2O <=> Glucosylceramide + D-Galactose (R03355, EC 3.2.1.23). Catalysed by beta-galactosidase: GLB1.
  Lactosylceramide <=> GA2. UDP-N-acetyl-D-galactosamine + Lactosylceramide <=> UDP + GA2 (R05938, EC 2.4.1.92). Catalysed by (N-Acetylneuraminyl)-galactosylglucosylceramide N-acetylgalactosaminyltransferase: B4GALNT1.
  GA2 <=> Asialo-GM1. UDP-D-galactose + GA2 <=> UDP + Asialo-GM1 (R05956, EC 2.4.1.62). Catalysed by ganglioside galactosyltransferase: B3GALT4.
  Asialo-GM1 <=> GM1b. CMP-N-acetylneuraminate + Asialo-GM1 <=> CMP + GM1b (R05957, EC 2.4.3.2). Catalysed by beta-galactoside alpha-2,3-sialyltransferase (sialyltransferase 4A): ST3GAL1; beta-galactoside alpha-2,3-sialyltransferase (sialyltransferase 4B): ST3GAL2.
  GM1b <=> GD1c. CMP-N-acetylneuraminate + GM1b <=> CMP + GD1c (R05958). Catalysed by alpha-N-acetyl-neuraminate alpha-2,8-sialyltransferase (sialyltransferase 8E): ST8SIA5.
  Lactosylceramide <=> Lactosylceramide sulfate. 3'-Phosphoadenylyl sulfate + Lactosylceramide <=> Adenosine 3',5'-bisphosphate + Lactosylceramide sulfate (R12960, EC 2.8.2.11). Catalysed by galactosylceramide sulfotransferase: GAL3ST1.
  Lactosylceramide sulfate <=> Gangliotriaosylceramide-II3 sulfate. UDP-N-acetyl-D-galactosamine + Lactosylceramide sulfate <=> UDP + Gangliotriaosylceramide-II3 sulfate (R12962, EC 2.4.1.92). Catalysed by (N-Acetylneuraminyl)-galactosylglucosylceramide N-acetylgalactosaminyltransferase: B4GALNT1.
  Lactosylceramide sulfate <=> Gangliotriaosylceramide-II3 sulfate. Gangliotriaosylceramide-II3 sulfate + H2O <=> Lactosylceramide sulfate + N-Acetyl-D-galactosamine (R12963, EC 3.2.1.52). Catalysed by hexosaminidase: HEXA, HEXB.
  Lactosylceramide <=> Lactosylceramide sulfate. Lactosylceramide sulfate + H2O <=> Lactosylceramide + Sulfate (R12961, EC 3.1.6.8). Catalysed by arylsulfatase A: ARSA.
  Glutathione <=> Cys-Gly. Glutathione + H2O <=> Cys-Gly + L-Glutamate (R00494, EC 3.4.19.13). Catalysed by gamma-glutamyltranspeptidase / glutathione hydrolase: GGT6 (125927123), GGT7 (125936690); gamma-glutamyltranspeptidase / glutathione hydrolase / leukotriene-C4 hydrolase: GGT1 (125914023), GGT5 (125914026).
  Cys-Gly <=> Glycine + L-Cysteine. Cys-Gly + H2O <=> L-Cysteine + Glycine (R00899, EC 3.4.11.1, 3.4.11.2). Catalysed by aminopeptidase N: ANPEP (125910785); cytosol aminopeptidase: LAP3 (125922663).
  Glutathione <=> (5-L-Glutamyl)-L-amino acid. Glutathione + L-Amino acid <=> Cys-Gly + (5-L-Glutamyl)-L-amino acid (R01262, EC 2.3.2.2). Catalysed by gamma-glutamyltranspeptidase / glutathione hydrolase: GGT6, GGT7; gamma-glutamyltranspeptidase / glutathione hydrolase / leukotriene-C4 hydrolase: GGT1, GGT5.
  (5-L-Glutamyl)-L-amino acid <=> 5-Oxoproline. (5-L-Glutamyl)-L-amino acid <=> 5-Oxoproline + L-Amino acid (R03749, EC 4.3.2.9). Catalysed by gamma-glutamylcyclotransferase: GGCT.
  Glutathione <=> R-S-Glutathione. RX + Glutathione <=> Halide + R-S-Glutathione (R03522, EC 2.5.1.18). Catalysed by glutathione S-transferase: 125912286, 125912288, 125914029, 125914031, 125914033, 125914034, 125914630, MGST1 (125918878), MGST2 (125923708), MGST3 (125925943), GSTO1 (125932940), GSTO2 (125932941), 125938214, 125938572, 125938573, 125938574, 125938576; prostaglandin-H2 D-isomerase / glutathione transferase: HPGDS (125922941); glutathione S-transferase kappa 1: GSTK1 (125930249); glutathione S-transferase P: GSTP1 (125930454); glutathione transferase: LANCL1 (125911235).
  R-S-Glutathione <=> R-S-Cysteinylglycine. R-S-Glutathione + H2O <=> R-S-Cysteinylglycine + L-Glutamate (R03916, EC 2.3.2.2). Catalysed by gamma-glutamyltranspeptidase / glutathione hydrolase: GGT6, GGT7; gamma-glutamyltranspeptidase / glutathione hydrolase / leukotriene-C4 hydrolase: GGT1, GGT5.
  R-S-Cysteinylglycine <=> S-Substituted L-cysteine. R-S-Cysteinylglycine + H2O <=> S-Substituted L-cysteine + Glycine (R04951, EC 3.4.11.1, 3.4.11.2). Catalysed by aminopeptidase N: ANPEP; cytosol aminopeptidase: LAP3.
  S-Substituted L-cysteine <=> S-Substituted N-acetyl-L-cysteine. Acetyl-CoA + S-Substituted L-cysteine <=> CoA + S-Substituted N-acetyl-L-cysteine (R04950, EC 2.3.1.80). Catalysed by N-acetyltransferase 8: NAT8 (125936331).
  Glutathione disulfide <=> Glutathione. 2 Glutathione + NADP+ <=> Glutathione disulfide + NADPH + H+ (R00115, EC 1.8.1.7). Catalysed by glutathione reductase (NADPH): GSR (125923394).
  Glutathione <=> 5-Oxoproline + Cys-Gly. Glutathione <=> Cys-Gly + 5-Oxoproline (R11861, EC 4.3.2.7). Catalysed by glutathione-specific gamma-glutamylcyclotransferase: CHAC1 (125909878), CHAC2 (125936999).
  Glutathione disulfide <=> Glutathione. Hydrogen peroxide + 2 Glutathione <=> Glutathione disulfide + 2 H2O (R00274, EC 1.11.1.9). Catalysed by glutathione peroxidase: GPX2 (125908720), 125917005, 125917618, GPX1 (125929347), GPX3 (125934541), GPX8 (125935626), GPX6 (125939354), GPX5 (125939364).
  Glutathione disulfide <=> Glutathione. Lipid hydroperoxide + 2 Glutathione <=> Lipid + Glutathione disulfide + 2 H2O (R03167, EC 1.11.1.12). Catalysed by phospholipid-hydroperoxide glutathione peroxidase: GPX4 (125928788).
  Glutathione disulfide <=> Glutathione. 2 Glutathione + ROOH <=> Glutathione disulfide + H2O + ROH (R12578, EC 1.11.1.27). Catalysed by peroxiredoxin 6: PRDX6.
  Lc4Cer <=> 3'-isoLM1. CMP-N-acetylneuraminate + Lc4Cer <=> CMP + 3'-isoLM1 (R06153, EC 2.4.3.6). Catalysed by N-acetyllactosaminide alpha-2,3-sialyltransferase (sialyltransferase 6): ST3GAL3 (125912679); beta-galactoside alpha-2,3-sialyltransferase (sialyltransferase 4C): ST3GAL4 (125939061).
